Purine metabolism in Parabacteroides sp. 426-9 (metagenomic species pangenome msp_0155)
Subsystem of Gut microbiome atlas model msp_0155, a genome-scale metabolic model of Parabacteroides sp. 426-9 (metagenomic species pangenome msp_0155). It holds 60 reactions.
The model file names no subsystems; reactions are grouped by the subsystem or pathway that their identifiers have in BiGG, VMH, KEGG or MetaCyc, so a group may be only a fragment of its pathway.

reaction | equation | compartment | EC | gene rule | PMID
rxn00062: ATP phosphohydrolase (protein-secreting) | H2O + ATP => ADP + Phosphate + H+ | cytosol | 3.6.1.3, 3.6.1.5, 3.6.1.8, 3.6.1.15, 3.6.3.1, 3.6.3.2, 3.6.3.3, 3.6.3.4, 3.6.3.5, 3.6.3.6, 3.6.3.7, 3.6.3.8, 3.6.3.9, 3.6.3.10, 3.6.3.11, 3.6.3.12, 3.6.3.14, 3.6.3.15, 3.6.3.16, 3.6.3.17, 3.6.3.18, 3.6.3.19, 3.6.3.20, 3.6.3.21, 3.6.3.22, 3.6.3.23, 3.6.3.24, 3.6.3.25, 3.6.3.26, 3.6.3.27, 3.6.3.28, 3.6.3.29, 3.6.3.30, 3.6.3.31, 3.6.3.32, 3.6.3.33, 3.6.3.34, 3.6.3.35, 3.6.3.36, 3.6.3.37, 3.6.3.38, 3.6.3.39, 3.6.3.40, 3.6.3.41, 3.6.3.42, 3.6.3.43, 3.6.3.44, 3.6.3.46, 3.6.3.47, 3.6.3.48, 3.6.3.49, 3.6.3.50, 3.6.3.51, 3.6.3.52, 3.6.3.53, 3.6.4.1, 3.6.4.2, 3.6.4.3, 3.6.4.4, 3.6.4.5, 3.6.4.6, 3.6.4.7, 3.6.4.8, 3.6.4.9, 3.6.4.10, 3.6.4.11, 3.6.1.- | - | -
rxn00063: ATP pyrophosphohydrolase | H2O + ATP => PPi + AMP | cytosol | 3.6.1.8 | - | -
rxn00065: ATP pyrophosphate-lyase (cyclizing) | ATP => PPi + cAMP | cytosol | 4.6.1.1 | - | -
rxn00097: ATP:AMP phosphotransferase | ATP + AMP <=> 2 ADP | cytosol | 2.7.4.3 | - | -
rxn00131: AMP phosphoribohydrolase | H2O + AMP <=> ribose-5-phosphate + Adenine | cytosol | 3.2.2.4 | - | -
rxn00139: AMP:pyrophosphate phosphoribosyltransferase | PRPP + Adenine => PPi + AMP | cytosol | 2.4.2.7, 2.4.2.8 | - | -
rxn00926: Adenine aminohydrolase | H2O + H+ + Adenine => NH3 + HYXN | cytosol | 3.5.4.2 | - | -
rxn00836: IMP:pyrophosphate phosphoribosyltransferase | PRPP + HYXN => PPi + IMP | cytosol | 2.4.2.8 | - | -
rxn00831: Inosine 5'-monophosphate phosphohydrolase | H2O + IMP => Phosphate + H+ + Inosine | cytosol | 3.1.3.5, 3.1.3.5 | - | -
rxn01358: inosine:orthophosphate ribosyltransferase | Phosphate + H+ + Inosine <=> HYXN + Ribose 1-phosphate | cytosol | 2.4.2.1, 2.4.2.15 | - | -
rxn01297: Xanthine:NAD+ oxidoreductase | H2O + NAD + HYXN <=> NADH + H+ + XAN | cytosol | 1.17.1.4, 1.1.1.204 | - | -
rxn01522: xanthine:NAD+ oxidoreductase | H2O + NAD + XAN => NADH + H+ + Urate | cytosol | 1.17.1.4, 1.1.1.204 | - | -
rxn01544: XMP:pyrophosphate phosphoribosyltransferase | PRPP + XAN => PPi + XMP | cytosol | 2.4.2.22, 2.4.2.8 | - | -
rxn00834: IMP:NAD+ oxidoreductase | H2O + NAD + IMP <=> NADH + H+ + XMP | cytosol | 1.1.1.205 | - | -
rxn00916: Xanthosine-5'-phosphate:ammonia ligase (AMP-forming) | ATP + NH3 + XMP <=> PPi + AMP + H+ + GMP | cytosol | 6.3.4.1, 6.3.5.2 | - | -
rxn00239: ATP:(d)GMP phosphotransferase | ATP + GMP <=> ADP + GDP | cytosol | 2.7.4.8 | - | -
rxn00913: Guanosine 5'-monophosphate phosphohydrolase | H2O + GMP => Phosphate + H+ + Guanosine | cytosol | 3.1.3.5, 3.1.3.5 | - | -
rxn01548: guanosine:orthophosphate ribosyltransferase | Phosphate + H+ + Guanosine <=> Guanine + Ribose 1-phosphate | cytosol | 2.4.2.1, 2.4.2.15 | - | -
rxn00915: GMP:pyrophosphate phosphoribosyltransferase | PRPP + Guanine => PPi + GMP | cytosol | 2.4.2.7, 2.4.2.8, 2.4.2.22 | - | -
rxn01225: Guanine aminohydrolase | H2O + H+ + Guanine => NH3 + XAN | cytosol | 3.5.4.3 | - | -
rxn01649: Xanthosine:orthophosphate ribosyltransferase | Phosphate + H+ + Xanthosine <=> XAN + Ribose 1-phosphate | cytosol | 2.4.2.1 | - | -
rxn01138: Adenosine:orthophosphate ribosyltransferase | Phosphate + H+ + Adenosine <=> Adenine + Ribose 1-phosphate | cytosol | 2.4.2.1 | - | -
rxn01859: Deoxyadenosine:orthophosphate ribosyltransferase | Phosphate + H+ + Deoxyadenosine <=> Adenine + deoxyribose-1-phosphate | cytosol | 2.4.2.1, 2.4.2.4 | - | -
rxn01446: Deoxyguanosine:orthophosphate ribosyltransferase | Phosphate + H+ + Deoxyguanosine <=> Guanine + deoxyribose-1-phosphate | cytosol | 2.4.2.1, 2.4.2.4 | - | -
rxn01985: Deoxyinosine:orthophosphate ribosyltransferase | Phosphate + H+ + Deoxyinosine <=> HYXN + deoxyribose-1-phosphate | cytosol | 2.4.2.1, 2.4.2.4 | - | -
rxn00917: Xanthosine-5'-phosphate:L-glutamine amido-ligase (AMP-forming) | H2O + ATP + L-Glutamine + XMP => PPi + AMP + L-Glutamate + H+ + GMP | cytosol | 6.3.5.2 | - | -
rxn01961: Xanthosine 5'-phosphate phosphohydrolase | H2O + XMP => Phosphate + H+ + Xanthosine | cytosol | 3.1.3.5, 3.1.3.5 | - | -
rxn00832: IMP 1,2-hydrolase (decyclizing) | H2O + IMP <=> FAICAR | cytosol | 3.5.4.10 | - | -
rxn00838: IMP:L-aspartate ligase (GDP-forming) | GTP + L-Aspartate + IMP <=> Phosphate + GDP + 2 H+ + Adenylosuccinate | cytosol | 6.3.4.4 | - | -
rxn00800: N6-(1,2-Dicarboxyethyl)AMP AMP-lyase | Adenylosuccinate <=> AMP + Fumarate | cytosol | 4.3.2.2 | - | -
rxn03136: 1-(5'-Phosphoribosyl)-5-amino-4-(N-succinocarboxamide)-imidazole | SAICAR <=> Fumarate + AICAR | cytosol | 4.3.2.2 | - | -
rxn03137: 10-Formyltetrahydrofolate:5'-phosphoribosyl-5-amino-4- | 10-Formyltetrahydrofolate + AICAR => Tetrahydrofolate + FAICAR | cytosol | 2.1.2.3 | - | -
rxn00132: Adenosine 5'-monophosphate phosphohydrolase | H2O + AMP => Phosphate + H+ + Adenosine | cytosol | 3.1.3.5, 3.1.3.5 | - | -
rxn00134: ATP:adenosine 5'-phosphotransferase | ATP + Adenosine => ADP + AMP | cytosol | 2.7.1.20, 2.7.1.74 | - | -
rxn00136: P1,P3-Bis(5'-adenosyl) triphosphate adenylohydrolase | H2O + ApppA => ADP + AMP | cytosol | 3.6.1.29 | - | -
rxn00301: Guanosine 5'-triphosphate pyrophosphohydrolase | H2O + GTP => PPi + GMP | cytosol | 3.6.1.8, 3.6.1.19 | - | -
rxn00303: ATP:GTP 3'-pyrophosphotransferase | ATP + GTP => AMP + Guanosine 5'-triphosphate,3'-diphosphate | cytosol | 2.7.6.5 | - | -
rxn00304: GTP:pyruvate O2-phosphotransferase | GDP + Phosphoenolpyruvate => Pyruvate + GTP | cytosol | 2.7.1.40 | - | -
rxn00307: GTP pyrophosphate-lyase (cyclizing) | GTP => PPi + cGMP | cytosol | 4.6.1.1, 4.6.1.2 | - | -
rxn00514: Inosine 5'-triphosphate pyrophosphohydrolase | H2O + ITP => PPi + IMP | cytosol | 3.6.1.8, 3.6.1.19 | - | -
rxn00775: ADPribose ribophosphohydrolase | H2O + ADPribose => AMP + ribose-5-phosphate | cytosol | 3.6.1.13 | - | -
rxn00790: 5-Phosphoribosylamine:pyrophosphate phosphoribosyltransferase | H2O + L-Glutamine + PRPP => PPi + L-Glutamate + 5-Phosphoribosylamine | cytosol | 2.4.2.14 | - | -
rxn02895: 5-Phospho-D-ribosylamine:glycine ligase (ADP-forming) | ATP + Glycine + 5-Phosphoribosylamine => ADP + Phosphate + H+ + GAR | cytosol | 6.3.4.13 | - | -
rxn03004: 10-Formyltetrahydrofolate:5'-phosphoribosylglycinamide | 10-Formyltetrahydrofolate + GAR => H+ + Tetrahydrofolate + N-Formyl-GAR | cytosol | 2.1.2.2 | - | -
rxn03084: 5'-Phosphoribosylformylglycinamide:L-glutamine amido-ligase | H2O + ATP + L-Glutamine + N-Formyl-GAR => ADP + Phosphate + L-Glutamate + H+ + 5'-Phosphoribosylformylglycinamidine | cytosol | 6.3.5.3 | - | -
rxn02937: 2-(Formamido)-N1-(5-phosphoribosyl)acetamidine cyclo-ligase | ATP + 5'-Phosphoribosylformylglycinamidine <=> ADP + Phosphate + H+ + AIR | cytosol | 6.3.3.1 | - | -
rxn01962: XTP pyrophosphohydrolase | H2O + XTP => PPi + XMP | cytosol | 3.6.1.19 | - | -
rxn02518: 2'-Deoxyinosine-5'-triphosphate pyrophosphohydrolase | H2O + dITP => PPi + dIMP | cytosol | 3.6.1.19 | - | -
rxn03147: 1-(5-Phosphoribosyl)-5-amino-4-carboxyimidazole:L-aspartate ligase | ATP + L-Aspartate + 5'-Phosphoribosyl-4-carboxy-5-aminoimidazole => ADP + Phosphate + 2 H+ + SAICAR | cytosol | 6.3.2.6 | - | -
rxn05115: 5-carboxyamino-1-(5-phospho-D-ribosyl)imidazole carboxymutase | 5'-Phosphoribosyl-4-carboxy-5-aminoimidazole => H+ + 5-phosphoribosyl-5-carboxyaminoimidazole | cytosol | 5.4.99.18 | - | -
rxn05233: Ribonucleotide reductase: GDP | GDP + trdrd => H2O + dGDP + trdox | cytosol | 1.17.4.1 | - | -
rxn01354: dATP:pyruvate O2-phosphotransferase | Phosphoenolpyruvate + dGDP => Pyruvate + dGTP | cytosol | 2.7.1.40 | - | -
rxn01351: 2'-Deoxyguanosine 5'-triphosphate pyrophosphohydrolase | H2O + dGTP => PPi + dGMP | cytosol | 3.6.1.19 | - | -
rxn01445: 2'-Deoxyguanosine 5'-monophosphate phosphohydrolase | H2O + dGMP => Phosphate + H+ + Deoxyguanosine | cytosol | 3.1.3.5, 3.1.3.5 | - | -
rxn01352: dGTP triphosphohydrolase | H+ + Deoxyguanosine + Triphosphate => H2O + dGTP | cytosol | 3.1.5.1 | - | -
rxn01509: ATP:(d)GMP phosphotransferase | ATP + dGMP <=> ADP + dGDP | cytosol | 2.7.4.12, 2.7.4.8 | - | -
rxn05234: Ribonucleotide reductase: GTP | GTP + trdrd => H2O + dGTP + trdox | cytosol | 1.17.4.2 | - | -
rxn00359: 3'-Phosphoadenylylsulfate nucleotidohydrolase | H2O + 3-phosphoadenylylsulfate => Adenosine 3-5-bisphosphate + Sulfate + H+ | cytosol | 3.6.1.9, 3.6.2.2 | - | -
rxn00379: ATP:sulfate adenylyltransferase | ATP + Sulfate + H+ => PPi + APS | cytosol | 2.7.7.4 | - | -
rxn00361: ATP:adenylylsulfate 3'-phosphotransferase | ATP + APS => ADP + 3-phosphoadenylylsulfate | cytosol | 2.7.1.25 | - | -